Lysine metabolism in Ruminococcus albus 7 = DSM 20455
Subsystem of AGORA 1.03 Ruminococcus albus 7 = DSM 20455, a genome-scale metabolic model of Ruminococcus albus 7 = DSM 20455. It holds 8 reactions and 6 genes.

1. L,L-diaminopimelate aminotransferase (26DAPLLAT)
   LL-2,6-Diaminoheptanedioate + 2-Oxoglutarate <=> L-glutamate(1-) + H2O + H+ + 2,3,4,5-Tetrahydrodipicolinate  (cytosol)
   Genes: g.242552.CDS.3923

2. Lysine biosynthesis AAA pathway 2/AcetylCoA to Lysine (ACCOALYS2)
   N2-Acetyl-L-aminoadipyl-delta-phosphate + NADPH => N2-Acetyl-L-aminoadipate semialdehyde + NADP+ + phosphate  (cytosol)
   Genes: g.242552.CDS.324

3. diaminopimelate epimerase (DAPE), EC 5.1.1.7
   LL-2,6-Diaminoheptanedioate <=> meso-2,6-Diaminoheptanedioate  (cytosol)

4. diaminopimelate decarboxylase (DAPDC), EC 4.1.1.20
   meso-2,6-Diaminoheptanedioate + H+ => CO2 + L-lysinium(1+)  (cytosol)
   Genes: g.242552.CDS.2872 or g.242552.CDS.1439

5. lysine decarboxylase (LYSDC), EC 4.1.1.18
   H+ + L-lysinium(1+) => 1,5-Diaminopentane + CO2  (cytosol)
   Genes: g.242552.CDS.2990 or g.242552.CDS.1084

6. dihydrodipicolinate synthase (DHDPS)
   L-Aspartate 4-semialdehyde + pyruvate => 2,3-Dihydrodipicolinate + 2 H2O + H+  (cytosol)

7. dihydrodipicolinate reductase (NADPH) (DHDPRy), EC 1.3.1.26
   2,3-Dihydrodipicolinate + H+ + NADPH => NADP+ + 2,3,4,5-Tetrahydrodipicolinate  (cytosol)

8. L-2-Amino-6-oxopimelate conversion to 2,3,4,5-Tetrahydrodipicolinate (spontaneous) (L2A6ODs)
   L-2-Amino-6-oxopimelate => H2O + H+ + 2,3,4,5-Tetrahydrodipicolinate  (cytosol)
   Genes: unknown gene